One subsystem of Path2Models BMID000000140884, a genome-scale metabolic model of Synechococcus elongatus (strain PCC 7942): 23 reactions and 18 genes.
The model assigns no subsystems; reactions are grouped by the KEGG pathway of their KEGG reaction, so a group may be only a fragment of its pathway. Arrows are two-way because the pipeline did not curate directions.

- H2O + L-glutamine zwitterion + 5-phosphoribosyl diphosphate <=> diphosphate(3-) + 5-phosphonato-D-ribosylaminium(1-) + L-glutamate in the intracellular. 5-phosphoribosylamine:diphosphate phospho-alpha-D-ribosyltransferase (glutamate-amidating) (EC 2.4.2.14), encoded by Synpcc7942_0004. KEGG R01072.
- H2O + 2 ATP + L-glutamine zwitterion + bicarbonate <=> 2 H(+) + carbamoyl phosphate(2-) + 2 ADP + L-glutamate + phosphate in the intracellular. hydrogen-carbonate:L-glutamine amido-ligase (ADP-forming, carbamate-phosphorylating) (EC 6.3.5.5), encoded by Synpcc7942_0711 or Synpcc7942_2122. KEGG R00575.
- H(+) + N-carbamoyl-L-aspartate(2-) + phosphate <=> carbamoyl phosphate(2-) + L-aspartate(1-) in the intracellular. carbamoyl-phosphate:L-aspartate carbamoyltransferase (EC 2.1.3.2), encoded by Synpcc7942_0670. KEGG R01397.
- H(+) + IMP(2-) + L-aspartate(1-) + GTP <=> 2 H(+) + GDP(2-) + N(6)-(1,2-dicarboxylatoethyl)-AMP(4-) + phosphate in the intracellular. IMP:L-aspartate ligase (GDP-forming) (EC 6.3.4.4), encoded by Synpcc7942_2409. KEGG R01135.
- AMP + fumarate(2-) <=> N(6)-(1,2-dicarboxylatoethyl)-AMP(4-) in the intracellular. N6-(1,2-dicarboxyethyl)AMP AMP-lyase (fumarate-forming) (EC 4.3.2.2), encoded by Synpcc7942_0315. KEGG R01083.
- NH4(+) + L-aspartate(1-) <=> L-asparagine zwitterion + H2O in the intracellular. L-Asparagine amidohydrolase (EC 3.5.1.1, 3.5.1.38, 3.5.5.4), encoded by Synpcc7942_0166. KEGG R00485.
- H(+) + diphosphate(3-) + AMP + L-asparagine zwitterion <=> NH4(+) + ATP + L-aspartate(1-) in the intracellular. L-aspartate:ammonia ligase (AMP-forming) (EC 6.3.1.1, 6.3.5.4), encoded by Synpcc7942_0166. KEGG R00483.
- H2O + dioxygen + L-aspartate(1-) <=> NH4(+) + hydrogen peroxide + oxaloacetate in the intracellular. L-Aspartic acid:oxygen oxidoreductase (deaminating) (EC 1.4.3.15, 1.4.3.16, 1.4.3.2), encoded by Synpcc7942_1881. KEGG R00357.
- H2O + L-alanine zwitterion + NAD(+) <=> H(+) + NADH(2-) + NH4(+) + pyruvate in the intracellular. L-Alanine:NAD+ oxidoreductase (deaminating) (EC 1.4.1.1), encoded by Synpcc7942_1760 or Synpcc7942_2160. KEGG R00396.
- H(+) + NADH(2-) + 2-oxoglutarate + L-glutamine zwitterion <=> NAD(+) + 2 L-glutamate in the intracellular. L-glutamate:NAD+ oxidoreductase (transaminating) (EC 1.4.1.14), encoded by Synpcc7942_2545. KEGG R00093.
- oxaloacetate + L-glutamate <=> 2-oxoglutarate + L-aspartate(1-) in the intracellular. L-Aspartate:2-oxoglutarate aminotransferase (EC 2.6.1.1), encoded by Synpcc7942_2545. KEGG R00355.
- H(+) + 2-oxoglutarate + L-glutamine zwitterion + NADPH <=> NADP(+) + 2 L-glutamate in the intracellular. L-Glutamate:NADP+ oxidoreductase (transaminating) (EC 1.4.1.13), encoded by Synpcc7942_2545. KEGG R00114.
- H(+) + L-glutamine zwitterion + ADP + phosphate <=> NH4(+) + ATP + L-glutamate in the intracellular. L-Glutamate:ammonia ligase (ADP-forming) (EC 6.3.1.2), encoded by Synpcc7942_0169 or Synpcc7942_2156 or Synpcc7942_2296. KEGG R00253.
- L-glutamine zwitterion + beta-D-fructofuranose 6-phosphate(2-) <=> 2-ammonio-2-deoxy-D-glucopyranose 6-phosphate(1-) + L-glutamate in the intracellular. L-glutamine:D-fructose-6-phosphate isomerase (deaminating) (EC 2.6.1.16), encoded by Synpcc7942_0534 or Synpcc7942_1103. KEGG R00768.
- H2O + L-glutamine zwitterion <=> NH4(+) + L-glutamate in the intracellular. L-Glutamine amidohydrolase (EC 1.4.1.13, 1.4.7.1, 3.5.1.2, 3.5.1.38, 4.3.3.6, 6.3.5.4, 6.3.5.5), encoded by Synpcc7942_0169 or Synpcc7942_2156 or Synpcc7942_2296. KEGG R00256.
- H2O + ATP + L-glutamine zwitterion + L-aspartate(1-) <=> H(+) + diphosphate(3-) + AMP + L-asparagine zwitterion + L-glutamate in the intracellular. L-aspartate:L-glutamine amido-ligase (AMP-forming) (EC 6.3.5.4), encoded by Synpcc7942_0166. KEGG R00578.
- H2O + NAD(+) + L-glutamate <=> H(+) + NADH(2-) + NH4(+) + 2-oxoglutarate in the intracellular. L-glutamate:NAD+ oxidoreductase (deaminating) (EC 1.4.1.2, 1.4.1.3, 1.4.1.4), encoded by Synpcc7942_2545. KEGG R00243.
- H2O + NADP(+) + L-glutamate <=> H(+) + NH4(+) + 2-oxoglutarate + NADPH in the intracellular. L-Glutamate:NADP+ oxidoreductase (deaminating) (EC 1.4.1.13, 1.4.1.2, 1.4.1.3, 1.4.1.4), encoded by Synpcc7942_2545. KEGG R00248.
- pyruvate + L-glutamate <=> 2-oxoglutarate + L-alanine zwitterion in the intracellular. L-Alanine:2-oxoglutarate aminotransferase (EC 2.6.1.2), encoded by Synpcc7942_1760 or Synpcc7942_2160 or Synpcc7942_2545. KEGG R00258.
- pyruvate + glycine <=> L-alanine zwitterion + glyoxylate in the intracellular. L-Alanine:glyoxylate aminotransferase (EC 2.6.1.44), encoded by Synpcc7942_2160 or Synpcc7942_1760. KEGG R00369.
- pyruvate + L-aspartate(1-) <=> L-alanine zwitterion + oxaloacetate in the intracellular. L-alanine:oxaloacetate aminotransferase (EC 2.6.1.12), encoded by Synpcc7942_1760 or Synpcc7942_2160. KEGG R00400.
- H(+) + diphosphate(3-) + AMP + (N(omega)-L-arginino)succinate(1-) <=> L-citrulline zwitterion + ATP + L-aspartate(1-) in the intracellular. L-Citrulline:L-aspartate ligase (AMP-forming) (EC 6.3.4.5), encoded by Synpcc7942_0009. KEGG R01954.
- L-argininium(1+) + fumarate(2-) <=> (N(omega)-L-arginino)succinate(1-) in the intracellular. 2-(Nomega-L-arginino)succinate arginine-lyase (fumarate-forming) (EC 4.3.2.1), encoded by Synpcc7942_2475. KEGG R01086.

Genes: Synpcc7942_0004, Synpcc7942_0315, Synpcc7942_2409, Synpcc7942_0711, Synpcc7942_2122, Synpcc7942_0670, Synpcc7942_0166, Synpcc7942_1881, Synpcc7942_2545, Synpcc7942_0009, Synpcc7942_2475, Synpcc7942_2160, Synpcc7942_1760, Synpcc7942_0169, Synpcc7942_2156, Synpcc7942_2296, Synpcc7942_0534, Synpcc7942_1103

Subsystem: Alanine, aspartate and glutamate metabolism